Serotonin and melatonin biosynthesis in Homo sapiens
Subsystem of ecModel_batch (SysBioChalmers/EnzymeConstrained_humanModels), a genome-scale metabolic model of Homo sapiens. It holds 22 reactions and 14 genes.

reaction | equation | compartment | EC | gene rule | PMID
(No1) | O2 [cytosol] + tetrahydrobiopterin [cytosol] + tryptophan [cytosol] + 4.1275e-05 prot_P17752 [extracellular] => 4alpha-hydroxytetrahydrobiopterin [cytosol] + 5-hydroxy-L-tryptophan [cytosol] | several | - | TPH1 | -
(arm) | H2O + O2 + serotonin => pmet_HMR_4558 | cytosol | - | MAOB or MAOA | -
(No1) | 1.4934e-05 prot_P27338 [extracellular] + pmet_HMR_4558 [cytosol] => 5-hydroxyindoleacetaldehyde [cytosol] + H+ [cytosol] + H2O2 [cytosol] + NH3 [cytosol] | several | - | MAOB | -
(arm) | 5-hydroxyindoleacetaldehyde + H2O + NAD+ => pmet_HMR_4559 | cytosol | - | ALDH3A2 or ALDH2 or ALDH1B1 or ALDH9A1 or ALDH7A1 | -
(No1) | 7.9365e-05 prot_P51648 [extracellular] + pmet_HMR_4559 [cytosol] => 5-hydroxyindoleacetate [cytosol] + 2 H+ [cytosol] + NADH [cytosol] | several | - | ALDH3A2 | -
(No2) | 7.9365e-05 prot_P05091 [extracellular] + pmet_HMR_4559 [cytosol] => 5-hydroxyindoleacetate [cytosol] + 2 H+ [cytosol] + NADH [cytosol] | several | - | ALDH2 | -
(No3) | 7.9365e-05 prot_P30837 [extracellular] + pmet_HMR_4559 [cytosol] => 5-hydroxyindoleacetate [cytosol] + 2 H+ [cytosol] + NADH [cytosol] | several | - | ALDH1B1 | -
(No4) | 7.9365e-05 prot_P49189 [extracellular] + pmet_HMR_4559 [cytosol] => 5-hydroxyindoleacetate [cytosol] + 2 H+ [cytosol] + NADH [cytosol] | several | - | ALDH9A1 | -
(No5) | 7.9365e-05 prot_P49419 [extracellular] + pmet_HMR_4559 [cytosol] => 5-hydroxyindoleacetate [cytosol] + 2 H+ [cytosol] + NADH [cytosol] | several | - | ALDH7A1 | -
(No1) | 5-hydroxyindoleacetaldehyde [cytosol] + H2O [cytosol] + O2 [cytosol] + 9.2593e-06 prot_Q06278 [extracellular] => 5-hydroxyindoleacetate [cytosol] + H+ [cytosol] + H2O2 [cytosol] | several | - | AOX1 | -
(No1) | 5-hydroxyindoleacetaldehyde [cytosol] + H+ [cytosol] + NADPH [cytosol] + 5.7774e-08 prot_P11766 [extracellular] => 5-hydroxytryptophol [cytosol] + NADP+ [cytosol] | several | - | ADH5 | -
(arm) | 5-hydroxytryptophol + SAM => pmet_HMR_4563 | cytosol | - | COMT or LRRC51 | -
(No1) | 0.00028058 prot_P21964 [extracellular] + pmet_HMR_4563 [cytosol] => 5-methoxytryptophol [cytosol] + H+ [cytosol] + SAH [cytosol] | several | - | COMT | -
(No2) | 0.00028058 prot_Q8WZ04 [extracellular] + pmet_HMR_4563 [cytosol] => 5-methoxytryptophol [cytosol] + H+ [cytosol] + SAH [cytosol] | several | - | LRRC51 | -
(reversible) (No1) | 5-hydroxytryptophol [cytosol] + NADP+ [cytosol] + 9.812e-07 prot_P11766 [extracellular] => 5-hydroxyindoleacetaldehyde [cytosol] + H+ [cytosol] + NADPH [cytosol] | several | - | ADH5 | -
(No2) | 1.4934e-05 prot_P21397 [extracellular] + pmet_HMR_4558 [cytosol] => 5-hydroxyindoleacetaldehyde [cytosol] + H+ [cytosol] + H2O2 [cytosol] + NH3 [cytosol] | several | - | MAOA | -
(arm) | 6-hydroxymelatonin + H+ => pmet_HMR_4548 | cytosol | - | CYP1B1 or CYP1A1 | -
(No1) | 2.2694e-06 prot_Q16678 [extracellular] + pmet_HMR_4548 [cytosol] => hydroxide [cytosol] + melatonin [cytosol] | several | - | CYP1B1 | -
(reversible) (arm) | hydroxide + melatonin => pmet_HMR_4548_REV | cytosol | - | CYP1B1 or CYP1A1 | -
(reversible) (No1) | 2.2694e-06 prot_Q16678 [extracellular] + pmet_HMR_4548_REV [cytosol] => 6-hydroxymelatonin [cytosol] + H+ [cytosol] | several | - | CYP1B1 | -
(reversible) (No2) | 2.2694e-06 prot_P04798 [extracellular] + pmet_HMR_4548_REV [cytosol] => 6-hydroxymelatonin [cytosol] + H+ [cytosol] | several | - | CYP1A1 | -
(No2) | 2.2694e-06 prot_P04798 [extracellular] + pmet_HMR_4548 [cytosol] => hydroxide [cytosol] + melatonin [cytosol] | several | - | CYP1A1 | -